AGORA2 Salmonella enterica subsp enterica serovar Enteritidis str CDC 2010K 1795: Tyrosine metabolism
Organism: Salmonella enterica subsp enterica serovar Enteritidis str CDC 2010K 1795
14 reactions and 17 genes.

1. 3-Hydroxyphenylacetate,NADH:oxygen oxidoreductase (3-hydroxylating), EC 1.14.13.3
   3-Hydroxyphenylacetate + H+ + NADH + O2 => (3,4-dihydroxyphenyl)acetate + H2O + NAD+  (cytosol)
   Genes: SEEE1795_RS44705

2. 3,4-dihydroxyphenylacetate 2,3-dioxygenase, EC 1.13.11.15
   (3,4-dihydroxyphenyl)acetate + O2 => 5-Carboxymethyl-2-hydroxymuconate semialdehyde + H+  (cytosol)
   Genes: SEEE1795_RS44685

3. 4 carboxy 2 hydroxymuconate 6 semialdehyde dehydrogenase, EC 1.1.1.312
   5-Carboxymethyl-2-hydroxymuconate semialdehyde + H2O + NAD+ => 5-Carboxymethyl-2-hydroxymuconate + 2 H+ + NADH  (cytosol)
   Genes: SEEE1795_RS44690

4. 5 carboxymethyl 2 hydroxymuconate delta isomerase, EC 5.3.3.10
   5-Carboxymethyl-2-hydroxymuconate <=> 5-Carboxy-2-oxohept-3-enedioate  (cytosol)
   Genes: SEEE1795_RS44680

5. 5 carboxy 2 oxohept 3 enedioate decarboxylation, EC 4.1.1.68
   5-Carboxy-2-oxohept-3-enedioate + H+ => 2-Hydroxyhepta-2-4-dienedioate + CO2  (cytosol)
   Genes: SEEE1795_RS44695

6. 2-hydroxyhepta-2,4-diene-1,7-dioate isomerase, EC 4.1.1.68
   2-Hydroxyhepta-2-4-dienedioate <=> 2-Oxohept-3-ene-1,7-dioate  (cytosol)
   Genes: SEEE1795_RS44695

7. 2-oxo-hept-3-ene-1,7-dioate hydratase, EC 4.2.1.-
   2-Oxohept-3-ene-1,7-dioate + H2O => 2,4-Dihydroxyhept-2-enedioate  (cytosol)
   Genes: SEEE1795_RS44675

8. 2,4-dihydroxyhept-2-ene-1,7-dioic acid aldolase, EC 4.1.2.52
   2,4-Dihydroxyhept-2-enedioate => Pyruvate + Succinic semialdehyde  (cytosol)
   Genes: SEEE1795_RS44670

9. 4-hydroxyphenylacetate,nadh[c]:oxygen oxidoreductase (3-hydroxylating), EC 1.14.13.3
   4-hydroxyphenylacetate + H+ + NADH + O2 => (3,4-dihydroxyphenyl)acetate + H2O + NAD+  (cytosol)
   Genes: SEEE1795_RS44705

10. Arogenate dehydrogenase (NAD+), EC 1.3.1.43
   L-Arogenate + NAD+ <=> CO2 + NADH + L-tyrosine  (cytosol)
   Genes: 886720.3.3861_10_23.peg

11. 2-iminoacetate synthase
   S-Adenosyl-L-methionine + NADPH + L-tyrosine <=> 5-Deoxyadenosine + H+ + Iminoglycine + L-methionine + NADP+ + p-Cresol  (cytosol)
   Genes: 886720.3.3179.peg

12. Tyrosine Transaminase, EC 2.6.1.1, 2.6.1.5, 2.6.1.57, 2.6.1.9
   2-Oxoglutarate + L-tyrosine <=> 3-(4-hydroxyphenyl)pyruvate + L-glutamate  (cytosol)
   Genes: 886720.3.1788_20.peg or 886720.3.2917_16.peg or 886720.3.3494_21.peg or 886720.3.3538_21.peg or 886720.3.3754_21.peg or 886720.3.3953_21.peg or 886720.3.4507_21.peg

13. prephenate dehydrogenase, EC 1.3.1.12
   NAD+ + Prephenate => 3-(4-hydroxyphenyl)pyruvate + CO2 + NADH  (cytosol)
   Genes: 886720.3.3861_10_23.peg

14. PrephenateNADP+ oxidoreductase(decarboxylating), EC 1.3.1.13
   NADP+ + Prephenate => 3-(4-hydroxyphenyl)pyruvate + CO2 + NADPH  (cytosol)
   Genes: SEEE1795_RS42070

Genes: 886720.3.3179.peg, SEEE1795_RS44705, SEEE1795_RS44690, SEEE1795_RS44695, SEEE1795_RS44680, SEEE1795_RS44670, SEEE1795_RS44685, 886720.3.3861_10_23.peg, SEEE1795_RS44675, SEEE1795_RS42070, 886720.3.1788_20.peg, 886720.3.2917_16.peg, 886720.3.3494_21.peg, 886720.3.3538_21.peg, 886720.3.3754_21.peg, 886720.3.3953_21.peg, 886720.3.4507_21.peg